A KEGG organism pathway
Organism: Streptomyces lydicus 103 (Prokaryotes > Bacteria > Actinomycetota > Streptomyces)
Derived from the reference map by orthology, which does not show that the pathway is active here.
Only part of this genome's gene assignments is listed here.

## Reactions
2,3-Dihydroxybenzoate => Enterochelin. 6 ATP + 3 2,3-Dihydroxybenzoate + 3 L-Serine <=> Enterochelin + 6 AMP + 6 Diphosphate (R07644, EC 6.3.2.14). Catalysed by enterobactin synthetase component D / holo-[acyl-carrier protein] synthase: SL103_25960.

Name of this pathway: Biosynthesis of siderophore group nonribosomal peptides - Streptomyces lydicus 103
KEGG pathway slc01053
Class: Metabolism > Metabolism of terpenoids and polyketides
